Ascorbate and aldarate metabolism in Listeria monocytogenes serotype 1/2a (strain 08-5923)
Subsystem of Path2Models BMID000000141212, a genome-scale metabolic model of Listeria monocytogenes serotype 1/2a (strain 08-5923). It holds 1 reaction and 6 genes.
The model assigns no subsystems; reactions are grouped by the KEGG pathway of their KEGG reaction, so a group may be only a fragment of its pathway. Arrows are two-way because the pipeline did not curate directions.

1. R07671 (MNXR60472_i), EC 2.7.1.69
   ascorbate + Protein N(pi)-phospho-L-histidine ⇌ Protein histidine + L-ascorbate-6-phosphate  (intracellular)
   Genes: LM5923_0209 or LM5923_0210 or LM5923_0211 or LM5923_2123 or LM5923_2124 or LM5923_2125
   KEGG R07671